One subsystem of Gut microbiome atlas model msp_0582, a genome-scale metabolic model of [Clostridium] sp. CAG:632 (metagenomic species pangenome msp_0582): 19 reactions.
The model file names no subsystems; reactions are grouped by the subsystem or pathway that their identifiers have in BiGG, VMH, KEGG or MetaCyc, so a group may be only a fragment of its pathway.

1. ATP:L-aspartate 4-phosphotransferase, EC 2.7.2.4
   ATP + L-Aspartate + H+ <-> ADP + 4-Phospho-L-aspartate  (cytosol)

2. L-Aspartate-4-semialdehyde:NADP+ oxidoreductase (phosphorylating), EC 1.2.1.11
   NADP + Phosphate + L-Aspartate4-semialdehyde <-> NADPH + 4-Phospho-L-aspartate  (cytosol)

3. L-O-Phosphoserine phosphohydrolase, EC 3.1.3.3
   H2O + phosphoserine -> Phosphate + L-Serine + H+  (cytosol)

4. L-serine ammonia-lyase, EC 4.2.1.13, 4.3.1.15, 4.3.1.17, 4.3.1.19
   L-Serine -> NH3 + Pyruvate  (cytosol)

5. L-Serine:pyruvate aminotransferase, EC 2.6.1.51
   Pyruvate + L-Serine <-> L-Alanine + Hydroxypyruvate  (cytosol)

6. L-Serine:glyoxylate aminotransferase, EC 2.6.1.45
   Glyoxalate + L-Serine <-> Glycine + Hydroxypyruvate  (cytosol)

7. Glycine:2-oxoglutarate aminotransferase, EC 2.6.1.4
   2-Oxoglutarate + Glycine <-> L-Glutamate + Glyoxalate  (cytosol)

8. 3-Phosphoserine:2-oxoglutarate aminotransferase, EC 2.6.1.52
   2-Oxoglutarate + phosphoserine <-> L-Glutamate + 3-Phosphonooxypyruvate  (cytosol)

9. 3-Phospho-D-glycerate:NAD+ 2-oxidoreductase, EC 1.1.1.95
   NADH + H+ + 3-Phosphonooxypyruvate -> NAD + 3-Phosphoglycerate  (cytosol)

10. 5,10-Methylenetetrahydrofolate:glycine hydroxymethyltransferase, EC 2.1.2.1
   H2O + Glycine + 5-10-Methylenetetrahydrofolate <-> L-Serine + Tetrahydrofolate  (cytosol)

11. L-Serine hydro-lyase (adding indoleglycerol-phosphate), EC 4.2.1.20
   L-Serine + Indoleglycerol phosphate -> H2O + L-Tryptophan + Glyceraldehyde3-phosphate  (cytosol)

12. glycine:lipoylprotein oxidoreductase (decarboxylating and, EC 1.4.4.2
   Glycine + H+ + Lipoylprotein -> CO2 + S-Aminomethyldihydrolipoylprotein  (cytosol)

13. D-Glycerate:NADP+ 2-oxidoreductase, EC 1.1.1.26, 1.1.1.29, 1.1.1.81
   NADH + H+ + Hydroxypyruvate -> NAD + Glycerate  (cytosol)

14. D-Glycerate:NADP+ 2-oxidoreductase, EC 1.1.1.79, 1.1.1.81
   NADPH + H+ + Hydroxypyruvate -> NADP + Glycerate  (cytosol)

15. L-Cystathionine Lysteine-lyase (deaminating), EC 4.4.1.1
   H2O + Cystathionine <-> NH3 + L-Cysteine + 2-Oxobutyrate  (cytosol)

16. L-Threonine:NAD+ oxidoreductase, EC 1.1.1.103
   NADH + H+ + L-2-Amino-acetoacetate -> NAD + L-Threonine  (cytosol)

17. L-threonine ammonia-lyase, EC 4.3.1.19
   L-Threonine -> NH3 + 2-Oxobutyrate  (cytosol)

18. ATP:L-homoserine O-phosphotransferase, EC 2.7.1.39
   ATP + L-Homoserine -> ADP + O-Phospho-L-homoserine  (cytosol)

19. O-Phospho-L-homoserine phospho-lyase (adding water), EC 4.2.3.1, 4.2.99.2
   H2O + O-Phospho-L-homoserine -> Phosphate + H+ + L-Threonine  (cytosol)

Subsystem: Glycine, serine and threonine metabolism